Valine, leucine, and isoleucine metabolism in Corynebacterium ulcerans 809
Subsystem of AGORA 1.03 Corynebacterium ulcerans 809, a genome-scale metabolic model of Corynebacterium ulcerans 809. It holds 27 reactions and 16 genes.

- (S)-3-Hydroxyisobutyryl-CoA + H2O -> 3-hydroxy-2-methylpropanoate + CoA + H+ in the cytosol. 3-hydroxyisobutyryl-CoA hydrolase (EC 3.1.2.4), encoded by g.3796.peg.2168 or g.3796.peg.2168.
- dihydrolipoamide + Isovaleryl-CoA <-> S-(2-Methylbutanoyl)-dihydrolipoamide + CoA in the cytosol. 3-methylbutanoyl-CoA:enzyme N6-(dihydrolipoyl)lysine, encoded by g.3796.peg.817.
- 2-methylbutanoyl-CoA(4-) + dihydrolipoamide <-> S-(2-Methylbutanoyl)-dihydrolipoamide + CoA in the cytosol. (S)-2-methylbutanoyl-CoA:enzyme N6-(dihydrolipoyl)lysine S-(2-methylbutanoyl)transferase, encoded by g.3796.peg.817.
- (R)-2,3-Dihydroxy-3-methylbutanoate -> 3-methyl-2-oxobutanoate + H2O in the cytosol. dihydroxy-acid dehydratase (2,3-dihydroxy-3-methylbutanoate) (EC 4.2.1.9), encoded by 945711.3.peg.973.
- 3-Carboxy-3-hydroxy-4-methylpentanoate + CoA + H+ <-> 3-methyl-2-oxobutanoate + Acetyl-CoA + H2O in the cytosol. 3-methyl-2-oxobutanoate synthase, encoded by 945711.3.peg.226.
- 3-methyl-2-oxobutanoate + CoA + NAD+ -> CO2 + isobutyryl-CoA(4-) + NADH in the cytosol. 2-oxoisovalerate dehydrogenase (acylating; 3-methyl-2-oxobutanoate) (EC 1.2.1.25), no gene assigned.
- dihydrolipoamide + isobutyryl-CoA(4-) <-> S-(2-Methylpropanoyl)-dihydrolipoamide + CoA in the cytosol. 2-methylpropanoyl-coa[c]:enzyme N6-(dihydrolipoyl)lysine, encoded by g.3796.peg.817.
- 2-Oxoglutarate + L-valine <-> 3-methyl-2-oxobutanoate + L-glutamate(1-) in the cytosol. Valine Transaminase (EC 2.6.1.42, 2.6.1.6), encoded by 945711.3.peg.1597.
- 2-Oxoglutarate + L-isoleucine <-> 3-methyl-2-oxopentanoate + L-glutamate(1-) in the cytosol. Isoleucine Transaminase (EC 2.6.1.42), encoded by 945711.3.peg.1597.
- 3-methyl-2-oxopentanoate + CoA + NAD+ -> 2-methylbutanoyl-CoA(4-) + CO2 + NADH in the cytosol. 2-oxoisovalerate dehydrogenase (acylating; 3-methyl-2-oxopentanoate) (EC 1.2.1, 1.2.1.25), encoded by unknown gene.
- 2-Oxoglutarate + L-leucine <-> 4-methyl-2-oxopentanoate + L-glutamate(1-) in the cytosol. Leucine Transaminase (EC 2.6.1.42, 2.6.1.6, 2.6.1.67), encoded by 945711.3.peg.1597.
- 3-Carboxy-2-hydroxy-4-methylpentanoate + NAD+ <-> 3-Carboxy-4-methyl-2-oxopentanoate + H+ + NADH in the cytosol. 3-isopropylmalate dehydrogenase (EC 1.1.1.85), encoded by 945711.3.peg.984.
- 3-Carboxy-4-methyl-2-oxopentanoate + H+ -> 4-methyl-2-oxopentanoate + CO2 in the cytosol. 2-Oxo-4-methyl-3-carboxypentanoate decarboxylation (EC 1.1.1.85), encoded by g.3796.peg.2194.
- 3-Carboxy-2-hydroxy-4-methylpentanoate <-> 2-Isopropylmaleate + H2O in the cytosol. 3-isopropylmalate dehydratase (EC 4.2.1.33), encoded by 945711.3.peg.1006 or 945711.3.peg.1007.
- 2-Isopropylmaleate + H2O <-> 3-Carboxy-3-hydroxy-4-methylpentanoate in the cytosol. 2-isopropylmalate hydratase (EC 4.2.1.33), encoded by g.3796.peg.942 or g.3796.peg.57 or (g.3796.peg.57 and g.3796.peg.942).
- (R)-2,3-Dihydroxy-3-methylbutanoate + NADP+ <-> (S)-2-Acetolactate + H+ + NADPH in the cytosol. ketol-acid reductoisomerase (2,3-dihydroxy-3-methylbutanoate) (EC 1.1.1.383, 1.1.1.86), encoded by 945711.3.peg.978.
- (S)-2-Acetolactate + Thiamine diphosphate <-> Hydroxy ethyl Thiamin diphosphate + pyruvate in the cytosol. 2-Acetolactate pyruvate-lyase (carboxylating) (EC 2.2.1.6), encoded by 945711.3.peg.976 or 945711.3.peg.977.
- 2-Oxobutanoate + Hydroxy ethyl Thiamin diphosphate <-> (S)-2-Aceto-2-hydroxybutanoate + Thiamine diphosphate in the cytosol. (S)-2-Aceto-2-hydroxybutanoate pyruvate-lyase (carboxylating), encoded by 945711.3.peg.976 or 945711.3.peg.977.
- (S)-2-Aceto-2-hydroxybutanoate <-> (R)-3-Hydroxy-3-methyl-2-oxopentanoate in the cytosol. (S)-2-Aceto-2-hydroxybutanoate isomerase, encoded by g.3796.peg.2051 or g.3796.peg.2051.
- (R)-2,3-Dihydroxy-3-methylpentanoate + NADP+ <-> (R)-3-Hydroxy-3-methyl-2-oxopentanoate + H+ + NADPH in the cytosol. (R)-2,3-Dihydroxy-3-methylpentanoate:NADP+ oxidoreductase, encoded by g.3796.peg.2051 or g.3796.peg.2051.
- (S)-2-Aceto-2-hydroxybutanoate + H+ + NADPH <-> (R)-2,3-Dihydroxy-3-methylpentanoate + NADP+ in the cytosol. ketol-acid reductoisomerase (2-Acetolactate) (EC 1.1.1.86), encoded by 945711.3.peg.978.
- (R)-2,3-Dihydroxy-3-methylpentanoate -> 3-methyl-2-oxopentanoate + H2O in the cytosol. Dihydroxy-acid dehydratase (2,3-dihydroxy-3-methylpentanoate) (EC 4.2.1.9), encoded by 945711.3.peg.973.
- H+ + pyruvate + Thiamine diphosphate -> CO2 + Hydroxy ethyl Thiamin diphosphate in the cytosol. pyruvatethiamin diphosphate acetaldehydetransferase, encoded by 945711.3.peg.976 or 945711.3.peg.977.
- S-Acetyldihydrolipoamide + Thiamine diphosphate -> Hydroxy ethyl Thiamin diphosphate + lipoamide in the cytosol. Lipoamide synthase, encoded by g.3796.peg.625.
- (S)-2-Acetolactate <-> 2-Oxo-3-hydroxyisovalerate in the cytosol. (S)-2-Acetolactate isomerase, encoded by g.3796.peg.2051.
- (R)-2,3-Dihydroxy-3-methylbutanoate + NADP+ <-> 2-Oxo-3-hydroxyisovalerate + H+ + NADPH in the cytosol. ketol-acid reductoisomerase (2,3-dihydroxy-3-methylbutanoate), encoded by 945711.3.peg.978.
- H+ + (S)-methylmalonyl-CoA(5-) -> CO2 + Propanoyl-CoA in the cytosol. Methylmalonyl Coenzyme A Decarboxylase (EC 4.1.1.41, 4.1.1.9), no gene assigned.